A KEGG organism pathway
Organism: Rhodococcus sp. SGAir0479 (Prokaryotes > Bacteria > Actinomycetota > Rhodococcus)
Derived from the reference map by orthology, which does not show that the pathway is active here.
Only part of this genome's gene assignments is listed here.

## Reaction sequence 1 (genes listed for only part of it)
1) Pyruvate => (S)-2-Acetolactate. (S)-2-Acetolactate + CO2 <=> 2 Pyruvate (R00226, EC 2.2.1.6). Catalysed by acetolactate synthase I/III small subunit: ilvN (E7742_11830).
2) (S)-2-Acetolactate <=> 3-Hydroxy-3-methyl-2-oxobutanoic acid (R05071, EC 1.1.1.86). Catalysed by ketol-acid reductoisomerase: ilvC (E7742_11825).
3) 3-Hydroxy-3-methyl-2-oxobutanoic acid <=> (R)-2,3-Dihydroxy-3-methylbutanoate. (R)-2,3-Dihydroxy-3-methylbutanoate + NADP+ <=> 3-Hydroxy-3-methyl-2-oxobutanoic acid + NADPH + H+ (R04440, EC 1.1.1.86). Catalysed by ketol-acid reductoisomerase: ilvC.
- Alternative to steps 2-3: (S)-2-Acetolactate => (R)-2,3-Dihydroxy-3-methylbutanoate. (R)-2,3-Dihydroxy-3-methylbutanoate + NADP+ <=> (S)-2-Acetolactate + NADPH + H+ (R04439, EC 1.1.1.86). Catalysed by ketol-acid reductoisomerase: ilvC.
4) (R)-2,3-Dihydroxy-3-methylbutanoate => 3-Methyl-2-oxobutanoic acid. (R)-2,3-Dihydroxy-3-methylbutanoate <=> 3-Methyl-2-oxobutanoic acid + H2O (R04441, EC 4.2.1.9). Catalysed by dihydroxy-acid dehydratase: ilvD (E7742_11845), ilvD (E7742_17005).
5) 3-Methyl-2-oxobutanoic acid => L-Valine. Reaction R01214.
6) New starting compound: 2-Oxobutanoate => (S)-2-Aceto-2-hydroxybutanoate. Pyruvate + 2-Oxobutanoate <=> (S)-2-Aceto-2-hydroxybutanoate + CO2 (R08648, EC 2.2.1.6). Catalysed by acetolactate synthase I/III small subunit: ilvN.
7) (S)-2-Aceto-2-hydroxybutanoate <=> (R)-3-Hydroxy-3-methyl-2-oxopentanoate (R05069, EC 1.1.1.86). Catalysed by ketol-acid reductoisomerase: ilvC.
8) (R)-3-Hydroxy-3-methyl-2-oxopentanoate <=> (R)-2,3-Dihydroxy-3-methylpentanoate. (R)-2,3-Dihydroxy-3-methylpentanoate + NADP+ <=> (R)-3-Hydroxy-3-methyl-2-oxopentanoate + NADPH + H+ (R05068, EC 1.1.1.86). Catalysed by ketol-acid reductoisomerase: ilvC.
9) (R)-2,3-Dihydroxy-3-methylpentanoate => (S)-3-Methyl-2-oxopentanoic acid. (R)-2,3-Dihydroxy-3-methylpentanoate <=> (S)-3-Methyl-2-oxopentanoic acid + H2O (R05070, EC 4.2.1.9). Catalysed by dihydroxy-acid dehydratase: ilvD.
10) (S)-3-Methyl-2-oxopentanoic acid => L-Isoleucine. Reaction R02199.

## Reaction sequence 2 (genes listed for only part of it)
1) 3-Methyl-2-oxobutanoic acid + Acetyl-CoA => alpha-Isopropylmalate. Reaction R01213.
2) alpha-Isopropylmalate <=> (2R,3S)-3-Isopropylmalate. alpha-Isopropylmalate <=> 2-Isopropylmaleate + H2O (R03968, EC 4.2.1.33). Catalysed by 3-isopropylmalate/(R)-2-methylmalate dehydratase large subunit: leuC (E7742_11770); 3-isopropylmalate/(R)-2-methylmalate dehydratase small subunit: leuD (E7742_11765). Then: (2R,3S)-3-Isopropylmalate <=> 2-Isopropylmaleate + H2O (R04001, EC 4.2.1.33). Catalysed by 3-isopropylmalate/(R)-2-methylmalate dehydratase large subunit: leuC; 3-isopropylmalate/(R)-2-methylmalate dehydratase small subunit: leuD.
3) (2R,3S)-3-Isopropylmalate => 4-Methyl-2-oxopentanoate. (2R,3S)-3-Isopropylmalate + NAD+ <=> (2S)-2-Isopropyl-3-oxosuccinate + NADH + H+ (R04426, EC 1.1.1.85). Catalysed by 3-isopropylmalate dehydrogenase: E7742_11815. Then: 4-Methyl-2-oxopentanoate + CO2 <=> (2S)-2-Isopropyl-3-oxosuccinate (R01652). Non-enzymatic.

## Reaction sequence 3 (genes listed for only part of it)
1) Pyruvate => (R)-2-Methylmalate. Reaction R07399.
2) (R)-2-Methylmalate => 2-Methylmaleate. (R)-2-Methylmalate <=> 2-Methylmaleate + H2O (R03896, EC 4.2.1.35). Catalysed by 3-isopropylmalate/(R)-2-methylmalate dehydratase large subunit: leuC; 3-isopropylmalate/(R)-2-methylmalate dehydratase small subunit: leuD.
3) 2-Methylmaleate => D-erythro-3-Methylmalate. 2-Methylmaleate + H2O <=> D-erythro-3-Methylmalate (R03898, EC 4.2.1.35). Catalysed by 3-isopropylmalate/(R)-2-methylmalate dehydratase large subunit: leuC; 3-isopropylmalate/(R)-2-methylmalate dehydratase small subunit: leuD.
4) D-erythro-3-Methylmalate => 2-Oxobutanoate. 2-Oxobutanoate + CO2 + NADH + H+ <=> D-erythro-3-Methylmalate + NAD+ (R00994, EC 1.1.1.85). Catalysed by 3-isopropylmalate dehydrogenase: E7742_11815.

## Further reactions
- L-Threonine => 2-Oxobutanoate. L-Threonine <=> 2-Oxobutanoate + Ammonia (R00996, EC 4.3.1.19). Catalysed by threonine dehydratase: ilvA (E7742_09635).

The pathway described above: Valine, leucine and isoleucine biosynthesis - Rhodococcus sp. SGAir0479
KEGG pathway rhsq00290
Class: Metabolism > Amino acid metabolism

## Modules complete in this genome
- Valine/isoleucine biosynthesis, pyruvate => valine / 2-oxobutanoate => isoleucine (M00019)
- Isoleucine biosynthesis, threonine => 2-oxobutanoate => isoleucine (M00570)
- Leucine biosynthesis, 2-oxoisovalerate => 2-oxoisocaproate (M00432)
